One subsystem of Path2Models BMID000000142486, a genome-scale metabolic model of Helicobacter pylori (strain 51): 2 reactions and 2 genes.
The model assigns no subsystems; reactions are grouped by the KEGG pathway of their KEGG reaction, so a group may be only a fragment of its pathway. Arrows are two-way because the pipeline did not curate directions.

1. D-Ribulose-5-phosphate 3-epimerase, EC 5.1.3.1
   D-xylulose 5-phosphate(2-) <-> D-ribulose 5-phosphate(2-)  (intracellular)
   Genes: KHP_1401

2. UTP:alpha-D-glucose-1-phosphate uridylyltransferase, EC 2.7.7.9
   H(+) + diphosphate(3-) + UDP-D-glucose(2-) <-> H(+) + UTP (3-) + alpha-D-glucose 1-phosphate(2-)  (intracellular)
   Genes: KHP_0675

Genes: KHP_1401, KHP_0675

Subsystem: Pentose and glucuronate interconversions